A KEGG organism pathway
Organism: Paenibacillus sp. JDR-2 (Prokaryotes > Bacteria > Bacilli > Paenibacillus)
Projected from a reference pathway through KEGG orthologs, so not all of it need apply to this organism.

## Reaction sequence 1
(1) Nitrate => Nitrite. Nitrite + Acceptor + H2O <=> Nitrate + Reduced acceptor (R00798, EC 1.7.99.-). Catalysed by assimilatory nitrate reductase catalytic subunit: Pjdr2_2176.
(2) Nitrite => Ammonia. Ammonia + 3 NAD+ + 2 H2O <=> Nitrite + 3 NADH + 3 H+ (R00787, EC 1.7.1.4). Catalysed by nitrite reductase [NAD(P)H] small subunit: Pjdr2_5916; nitrite reductase [NAD(P)H] large subunit: Pjdr2_2175, Pjdr2_5917. Alternatively: Ammonia + 3 NADP+ + 2 H2O <=> Nitrite + 3 NADPH + 3 H+ (R00789, EC 1.7.1.4). Catalysed by nitrite reductase [NAD(P)H] small subunit: Pjdr2_5916; nitrite reductase [NAD(P)H] large subunit: Pjdr2_2175, Pjdr2_5917.

This pathway is Nitrogen cycle - Paenibacillus sp. JDR-2.
KEGG pathway pjd01310
Class: Pathway map

## Modules complete in this genome
- Assimilatory nitrate reduction, nitrate => ammonia (M00531)
